SRR9219826.asm1 (Gibbons-Lab/2021_microbiome_course_data): Fatty Acid Degradation
Organism: an organism or community that the file does not name
4 reactions and 7 genes.
The model file names no subsystems; reactions are grouped by the subsystem or pathway that their identifiers have in BiGG, VMH, KEGG or MetaCyc, so a group may be only a fragment of its pathway.

1. Acyl-CoA dehydrogenase (hexanoyl-CoA) (ACOAD2), EC 1.3.1.44
   H+ + Trans-Hex-2-enoyl-CoA + NADH ⇌ Hexanoyl-CoA (n-C6:0CoA) + NAD+  (cytosol)
   MetaNetX MNXR95308

2. Fatty acid  CoA ligase  tetradecanoate (FACOAL140)
   ATP + CoA + Tetradecanoate (n-C14:0) → AMP + Diphosphate + Tetradecanoyl-CoA (n-C14:0CoA)  (cytosol)
   Genes: k141_38_104 or k141_39_19 or k141_39_80 or k141_41_1 or k141_49_98
   MetaNetX MNXR99145

3. 3 hydroxyacyl CoA dehydratase  3 hydroxybutanoyl CoA (HBCE)
   (S)-3-Hydroxybutanoyl-CoA ⇌ (R)-3-Hydroxybutyryl-CoA  (cytosol)
   Genes: k141_39_131

4. R hydroxy acyl CoA thioesterase  C40 (HBRCH)
   (R)-3-Hydroxybutyryl-CoA + H2O → (R)-3-Hydroxybutanoate + CoA + H+  (cytosol)
   Genes: k141_55_269

Genes: k141_38_104, k141_39_19, k141_39_80, k141_41_1, k141_49_98, k141_39_131, k141_55_269